Pathway: Carbon metabolism - Thalassotalea sp. LPB0316
KEGG pathway thab01200
Organism: Thalassotalea sp. LPB0316 (Prokaryotes > Bacteria > other Gammaproteobacteria > Thalassotalea)
Derived from the reference map by orthology, which does not show that the pathway is active here.
Class: Pathway map

[Pentose phosphate pathway (Pentose phosphate cycle) (module M00004, complete in this genome)]
(1) beta-D-Glucose 6-phosphate => D-Glucono-1,5-lactone 6-phosphate. beta-D-Glucose 6-phosphate + NADP+ <=> D-Glucono-1,5-lactone 6-phosphate + NADPH + H+ (R02736, EC 1.1.1.363, 1.1.1.49). Catalysed by glucose-6-phosphate 1-dehydrogenase: zwf (LP316_11090). Alternatively: beta-D-Glucose 6-phosphate + NAD+ <=> D-Glucono-1,5-lactone 6-phosphate + NADH + H+ (R10907, EC 1.1.1.363). Catalysed by glucose-6-phosphate 1-dehydrogenase: zwf.
(2) D-Glucono-1,5-lactone 6-phosphate => 6-Phospho-D-gluconate. D-Glucono-1,5-lactone 6-phosphate + H2O <=> 6-Phospho-D-gluconate (R02035, EC 3.1.1.31). Catalysed by 6-phosphogluconolactonase: pgl (LP316_11095).
(3) 6-Phospho-D-gluconate => D-Ribulose 5-phosphate. 6-Phospho-D-gluconate + NADP+ <=> D-Ribulose 5-phosphate + CO2 + NADPH + H+ (R01528, EC 1.1.1.44). Catalysed by 6-phosphogluconate dehydrogenase: gndA (LP316_11945). Alternatively: 6-Phospho-D-gluconate + NAD+ <=> D-Ribulose 5-phosphate + CO2 + NADH + H+ (R10221, EC 1.1.1.343). Catalysed by 6-phosphogluconate dehydrogenase: gndA.
(4) D-Ribulose 5-phosphate <=> D-Xylulose 5-phosphate (R01529, EC 5.1.3.1). Catalysed by ribulose-phosphate 3-epimerase: rpe (LP316_02370).
(5) From the product of step 3: D-Ribulose 5-phosphate <=> D-Ribose 5-phosphate. D-Ribose 5-phosphate <=> D-Ribulose 5-phosphate (R01056, EC 5.3.1.6). Catalysed by ribose 5-phosphate isomerase A: rpiA (LP316_08445).
(6) D-Ribose 5-phosphate + D-Xylulose 5-phosphate <=> Sedoheptulose 7-phosphate + D-Glyceraldehyde 3-phosphate. Sedoheptulose 7-phosphate + D-Glyceraldehyde 3-phosphate <=> D-Ribose 5-phosphate + D-Xylulose 5-phosphate (R01641, EC 2.2.1.1). Catalysed by transketolase: tkt (LP316_13795).
(7) Sedoheptulose 7-phosphate + D-Glyceraldehyde 3-phosphate <=> D-Erythrose 4-phosphate + D-Fructose 6-phosphate (R08575, EC 2.2.1.2). Catalysed by transaldolase: tal (LP316_07080).
(8) D-Erythrose 4-phosphate + D-Xylulose 5-phosphate <=> D-Fructose 6-phosphate + D-Glyceraldehyde 3-phosphate. D-Fructose 6-phosphate + D-Glyceraldehyde 3-phosphate <=> D-Erythrose 4-phosphate + D-Xylulose 5-phosphate (R01067, EC 2.2.1.1). Catalysed by transketolase: tkt.
(9) D-Fructose 6-phosphate <=> alpha-D-Glucose 6-phosphate. alpha-D-Glucose 6-phosphate <=> D-Fructose 6-phosphate (R13199, EC 5.3.1.9). Catalysed by glucose-6-phosphate isomerase: pgi (LP316_05560), pgi (LP316_14705).
(10) alpha-D-Glucose 6-phosphate <=> beta-D-Glucose 6-phosphate (R02739, EC 5.3.1.9). Catalysed by glucose-6-phosphate isomerase: pgi.

[Citrate cycle (TCA cycle, Krebs cycle) (module M00009, complete in this genome)]
(1) Acetyl-CoA + Oxaloacetate <=> Citrate. Citrate + CoA <=> Acetyl-CoA + H2O + Oxaloacetate (R00351, EC 2.3.3.1, 2.3.3.5). Catalysed by citrate synthase: LP316_08000; 2-methylcitrate synthase: prpC (LP316_10835).
(2) Citrate => Isocitrate. Citrate <=> cis-Aconitate + H2O (R01325, EC 4.2.1.3). Catalysed by aconitate hydratase 2 / 2-methylisocitrate dehydratase: acnB (LP316_00720), LP316_00725. Then: Isocitrate <=> cis-Aconitate + H2O (R01900, EC 4.2.1.3). Catalysed by aconitate hydratase 2 / 2-methylisocitrate dehydratase: acnB, LP316_00725. Alternatively: Citrate <=> Isocitrate (R01324, EC 4.2.1.3). Catalysed by aconitate hydratase 2 / 2-methylisocitrate dehydratase: acnB, LP316_00725.
(3) Isocitrate => 2-Oxoglutarate. Isocitrate + NADP+ <=> Oxalosuccinate + NADPH + H+ (R01899, EC 1.1.1.42). Catalysed by isocitrate dehydrogenase: LP316_11310, icd (LP316_12060). Then: Oxalosuccinate <=> 2-Oxoglutarate + CO2 (R00268, EC 1.1.1.42). Catalysed by isocitrate dehydrogenase: LP316_11310, icd. Alternatively: Isocitrate + NADP+ <=> 2-Oxoglutarate + CO2 + NADPH + H+ (R00267, EC 1.1.1.42). Catalysed by isocitrate dehydrogenase: LP316_11310, icd. Alternatively: Isocitrate + NAD+ <=> 2-Oxoglutarate + CO2 + NADH + H+ (R00709, EC 1.1.1.41). Catalysed by isocitrate dehydrogenase (NAD+): LP316_09190.
(4) 2-Oxoglutarate + Enzyme N6-(lipoyl)lysine => [Dihydrolipoyllysine-residue succinyltransferase] S-succinyldihydrolipoyllysine. 2-Oxoglutarate + Thiamin diphosphate <=> 3-Carboxy-1-hydroxypropyl-ThPP + CO2 (R00621, EC 1.2.4.2). Catalysed by 2-oxoglutarate dehydrogenase E1 component: LP316_08025. Then: 3-Carboxy-1-hydroxypropyl-ThPP + Enzyme N6-(lipoyl)lysine <=> [Dihydrolipoyllysine-residue succinyltransferase] S-succinyldihydrolipoyllysine + Thiamin diphosphate (R03316, EC 1.2.4.2). Catalysed by 2-oxoglutarate dehydrogenase E1 component: LP316_08025. Alternatively: 2-Oxoglutarate + Enzyme N6-(lipoyl)lysine <=> [Dihydrolipoyllysine-residue succinyltransferase] S-succinyldihydrolipoyllysine + CO2 (R01700, EC 1.2.4.2). Catalysed by 2-oxoglutarate dehydrogenase E1 component: LP316_08025.
(5) [Dihydrolipoyllysine-residue succinyltransferase] S-succinyldihydrolipoyllysine => Succinyl-CoA + Enzyme N6-(dihydrolipoyl)lysine. Succinyl-CoA + Enzyme N6-(dihydrolipoyl)lysine <=> CoA + [Dihydrolipoyllysine-residue succinyltransferase] S-succinyldihydrolipoyllysine (R02570, EC 2.3.1.61). Catalysed by 2-oxoglutarate dehydrogenase E2 component (dihydrolipoamide succinyltransferase): odhB (LP316_08030).
(6) Enzyme N6-(dihydrolipoyl)lysine => Enzyme N6-(lipoyl)lysine. Enzyme N6-(dihydrolipoyl)lysine + NAD+ <=> Enzyme N6-(lipoyl)lysine + NADH + H+ (R07618, EC 1.8.1.4). Catalysed by dihydrolipoyl dehydrogenase: lpdA (LP316_00745).
(7) Succinyl-CoA <=> Succinate. ATP + Succinate + CoA <=> ADP + Orthophosphate + Succinyl-CoA (R00405, EC 6.2.1.5). Catalysed by succinyl-CoA synthetase alpha subunit: sucD (LP316_08050); succinyl-CoA synthetase beta subunit: sucC (LP316_08045).
(8) Succinate <=> Fumarate. Quinone + Succinate <=> Hydroquinone + Fumarate (R02164, EC 1.3.5.1). Catalysed by succinate dehydrogenase flavoprotein subunit: sdhA (LP316_08015); succinate dehydrogenase iron-sulfur subunit: LP316_08020; succinate dehydrogenase cytochrome b subunit: sdhC (LP316_08005); succinate dehydrogenase membrane anchor subunit: sdhD (LP316_08010).
(9) Fumarate <=> (S)-Malate. (S)-Malate <=> Fumarate + H2O (R01082, EC 4.2.1.2). Catalysed by fumarate hydratase, class I: LP316_12720.
(10) (S)-Malate <=> Oxaloacetate. (S)-Malate + NAD+ <=> Oxaloacetate + NADH + H+ (R00342, EC 1.1.1.37). Catalysed by malate dehydrogenase: mdh (LP316_04840).

[Glycolysis, core module involving three-carbon compounds (module M00002, complete in this genome)]
(1) Glycerone phosphate <=> D-Glyceraldehyde 3-phosphate. D-Glyceraldehyde 3-phosphate <=> Glycerone phosphate (R01015, EC 5.3.1.1). Catalysed by triosephosphate isomerase (TIM): LP316_13180.
(2) D-Glyceraldehyde 3-phosphate <=> 3-Phospho-D-glyceroyl phosphate. D-Glyceraldehyde 3-phosphate + Orthophosphate + NAD+ <=> 3-Phospho-D-glyceroyl phosphate + NADH + H+ (R01061, EC 1.2.1.12). Catalysed by glyceraldehyde 3-phosphate dehydrogenase (phosphorylating): LP316_11930, gap (LP316_11950).
(3) 3-Phospho-D-glyceroyl phosphate <=> 3-Phospho-D-glycerate. ATP + 3-Phospho-D-glycerate <=> ADP + 3-Phospho-D-glyceroyl phosphate (R01512, EC 2.7.2.3). Catalysed by phosphoglycerate kinase: LP316_13805.
(4) 3-Phospho-D-glycerate <=> 2-Phospho-D-glycerate. 2-Phospho-D-glycerate <=> 3-Phospho-D-glycerate (R01518, EC 5.4.2.12). Catalysed by 2,3-bisphosphoglycerate-independent phosphoglycerate mutase: LP316_04230.
(5) 2-Phospho-D-glycerate <=> Phosphoenolpyruvate. 2-Phospho-D-glycerate <=> Phosphoenolpyruvate + H2O (R00658, EC 4.2.1.11). Catalysed by enolase 1/2/3: eno (LP316_15910).
(6) Phosphoenolpyruvate => Pyruvate. ATP + Pyruvate <=> ADP + Phosphoenolpyruvate (R00200, EC 2.7.1.40). Catalysed by pyruvate kinase: pyk (LP316_11080).

[Methylcitrate cycle (module M00982, complete in this genome)]
(1) Oxaloacetate + Propanoyl-CoA <=> 2-Methylcitrate. 2-Methylcitrate + CoA <=> Propanoyl-CoA + Oxaloacetate + H2O (R00931, EC 2.3.3.5). Catalysed by 2-methylcitrate synthase: prpC.
(2) 2-Methylcitrate => 2-Methyl-trans-aconitate. 2-Methylcitrate <=> 2-Methyl-trans-aconitate + H2O (R11263, EC 4.2.1.117). Catalysed by 2-methylcitrate dehydratase (2-methyl-trans-aconitate forming): acnD (LP316_10840).
(3) 2-Methyl-trans-aconitate <=> (Z)-But-2-ene-1,2,3-tricarboxylate (R11264, EC 5.3.3.-). Catalysed by 2-methylaconitate isomerase: prpF (LP316_10845).
(4) (Z)-But-2-ene-1,2,3-tricarboxylate <=> (2S,3R)-3-Hydroxybutane-1,2,3-tricarboxylate. (2S,3R)-3-Hydroxybutane-1,2,3-tricarboxylate <=> (Z)-But-2-ene-1,2,3-tricarboxylate + H2O (R04425, EC 4.2.1.99). Catalysed by aconitate hydratase 2 / 2-methylisocitrate dehydratase: acnB, LP316_00725.
(5) (2S,3R)-3-Hydroxybutane-1,2,3-tricarboxylate <=> Succinate. (2S,3R)-3-Hydroxybutane-1,2,3-tricarboxylate <=> Pyruvate + Succinate (R00409, EC 4.1.3.30). Catalysed by isocitrate/methylisocitrate lyase: LP316_13835; methylisocitrate lyase: prpB (LP316_10830).
(6) Succinate <=> Fumarate. Reaction R02164 (sdhA, LP316_08020, sdhC, sdhD), as in step 8 of module M00009.
(7) Fumarate <=> (S)-Malate. Reaction R01082 (LP316_12720), as in step 9 of module M00009.
(8) (S)-Malate <=> Oxaloacetate. Reaction R00342 (mdh), as in step 10 of module M00009.

[Glyoxylate cycle (module M00012, complete in this genome)]
(1) Acetyl-CoA + Oxaloacetate <=> Citrate. Reaction R00351 (LP316_08000, prpC), as in step 1 of module M00009.
(2) Citrate => cis-Aconitate. Reaction R01325 (acnB, LP316_00725), as in step 2 of module M00009.
(3) cis-Aconitate => Isocitrate. Reaction R01900 (acnB, LP316_00725), as in step 2 of module M00009.
(4) Isocitrate => Glyoxylate. Isocitrate <=> Succinate + Glyoxylate (R00479, EC 4.1.3.1). Catalysed by isocitrate/methylisocitrate lyase: LP316_13835.
(5) Acetyl-CoA + Glyoxylate <=> (S)-Malate. (S)-Malate + CoA <=> Acetyl-CoA + H2O + Glyoxylate (R00472, EC 2.3.3.9). Catalysed by malate synthase: LP316_13865.
(6) (S)-Malate <=> Oxaloacetate. Reaction R00342 (mdh), as in step 10 of module M00009.

[Entner-Doudoroff pathway, glucose-6P => glyceraldehyde-3P + pyruvate (module M00008, complete in this genome)]
(1) beta-D-Glucose 6-phosphate => D-Glucono-1,5-lactone 6-phosphate. Reaction R02736 (zwf), as in step 1 of module M00004.
(2) D-Glucono-1,5-lactone 6-phosphate => 6-Phospho-D-gluconate. Reaction R02035 (pgl), as in step 2 of module M00004.
(3) 6-Phospho-D-gluconate => 2-Dehydro-3-deoxy-6-phospho-D-gluconate. 6-Phospho-D-gluconate <=> 2-Dehydro-3-deoxy-6-phospho-D-gluconate + H2O (R02036, EC 4.2.1.12). Catalysed by phosphogluconate dehydratase: LP316_11100.
(4) 2-Dehydro-3-deoxy-6-phospho-D-gluconate <=> D-Glyceraldehyde 3-phosphate + Pyruvate (R05605, EC 4.1.2.14). Catalysed by 2-dehydro-3-deoxyphosphogluconate aldolase / (4S)-4-hydroxy-2-oxoglutarate aldolase: LP316_11110.

[Glycine cleavage system (module M00621, complete in this genome)]
(1) Glycine + Lipoylprotein <=> [Protein]-S8-aminomethyldihydrolipoyllysine + CO2 (R03425, EC 1.4.4.2). Catalysed by glycine cleavage system P protein (glycine dehydrogenase): gcvP (LP316_15485).
(2) [Protein]-S8-aminomethyldihydrolipoyllysine + Tetrahydrofolate <=> Dihydrolipoylprotein + 5,10-Methylenetetrahydrofolate + Ammonia (R04125, EC 2.1.2.10). Catalysed by glycine cleavage system T protein (aminomethyltransferase): gcvT (LP316_15495).
(3) Dihydrolipoylprotein => Lipoylprotein. Dihydrolipoylprotein + NAD+ <=> Lipoylprotein + NADH + H+ (R03815, EC 1.8.1.4). Catalysed by dihydrolipoyl dehydrogenase: lpdA.
(4) From the substrate of step 2: Glycine + Tetrahydrofolate => Ammonia + 5,10-Methylenetetrahydrofolate. Glycine + Tetrahydrofolate + NAD+ <=> 5,10-Methylenetetrahydrofolate + Ammonia + CO2 + NADH + H+ (R01221, EC 1.4.1.27). Catalysed by glycine cleavage system P protein (glycine dehydrogenase): gcvP; dihydrolipoyl dehydrogenase: lpdA; glycine cleavage system T protein (aminomethyltransferase): gcvT; glycine cleavage system H protein: gcvH (LP316_15490).

[Serine biosynthesis, glycerate-3P => serine (module M00020, complete in this genome)]
(1) 3-Phospho-D-glycerate => 3-Phosphonooxypyruvate. 3-Phospho-D-glycerate + NAD+ <=> 3-Phosphonooxypyruvate + NADH + H+ (R01513, EC 1.1.1.95). Catalysed by D-3-phosphoglycerate dehydrogenase / 2-oxoglutarate reductase: serA (LP316_08440).
(2) 3-Phosphonooxypyruvate => O-Phospho-L-serine. O-Phospho-L-serine + 2-Oxoglutarate <=> 3-Phosphonooxypyruvate + L-Glutamate (R04173, EC 2.6.1.52). Catalysed by phosphoserine aminotransferase: serC (LP316_10690).
(3) O-Phospho-L-serine => L-Serine. O-Phospho-L-serine + H2O <=> L-Serine + Orthophosphate (R00582, EC 3.1.3.3). Catalysed by phosphoserine phosphatase: serB (LP316_14665).

[Cysteine biosynthesis, serine => cysteine (module M00021, complete in this genome)]
(1) L-Serine => O-Acetyl-L-serine. L-Serine + Acetyl-CoA <=> O-Acetyl-L-serine + CoA (R00586, EC 2.3.1.30). Catalysed by serine O-acetyltransferase: LP316_04170, LP316_04525, cysE (LP316_14030).
(2) O-Acetyl-L-serine + Hydrogen sulfide => L-Cysteine. O-Acetyl-L-serine + Hydrogen sulfide <=> L-Cysteine + Acetate (R00897, EC 2.5.1.47). Catalysed by cysteine synthase: cysK (LP316_10340).

[Phosphate acetyltransferase-acetate kinase pathway, acetyl-CoA => acetate (module M00579, complete in this genome)]
(1) Acetyl-CoA <=> Acetyl phosphate. Acetyl-CoA + Orthophosphate <=> CoA + Acetyl phosphate (R00230, EC 2.3.1.8). Catalysed by phosphate acetyltransferase: pta (LP316_12805).
(2) Acetyl phosphate <=> Acetate. ATP + Acetate <=> ADP + Acetyl phosphate (R00315, EC 2.7.2.1). Catalysed by acetate kinase: LP316_12800.

[Reductive pentose phosphate cycle (Calvin cycle) (module M00165, partly present)]
(1) CO2 + D-Ribulose 1,5-bisphosphate => 3-Phospho-D-glycerate. Reaction R00024. No gene is listed for this step.
(2) 3-Phospho-D-glycerate <=> 3-Phospho-D-glyceroyl phosphate. Reaction R01512 (LP316_13805), as in step 3 of module M00002.
(3) 3-Phospho-D-glyceroyl phosphate <=> D-Glyceraldehyde 3-phosphate. Reaction R01061 (LP316_11930, gap), as in step 2 of module M00002.
(4) D-Glyceraldehyde 3-phosphate <=> Glycerone phosphate. Reaction R01015 (LP316_13180), as in step 1 of module M00002.
(5) D-Glyceraldehyde 3-phosphate + Glycerone phosphate <=> D-Fructose 1,6-bisphosphate. D-Fructose 1,6-bisphosphate <=> Glycerone phosphate + D-Glyceraldehyde 3-phosphate (R01068, EC 4.1.2.13). Catalysed by fructose-bisphosphate aldolase, class II: fbaA (LP316_05100), LP316_13810.
(6) D-Fructose 1,6-bisphosphate => D-Fructose 6-phosphate. D-Fructose 1,6-bisphosphate + H2O <=> D-Fructose 6-phosphate + Orthophosphate (R00762, EC 3.1.3.11). Catalysed by fructose-1,6-bisphosphatase I: LP316_05040.
(7) D-Fructose 6-phosphate + D-Glyceraldehyde 3-phosphate <=> D-Erythrose 4-phosphate + D-Xylulose 5-phosphate. Reaction R01067 (tkt), as in step 8 of module M00004.
(8) D-Erythrose 4-phosphate + Glycerone phosphate => Sedoheptulose 1,7-bisphosphate. Sedoheptulose 1,7-bisphosphate <=> Glycerone phosphate + D-Erythrose 4-phosphate (R01829, EC 4.1.2.13). Catalysed by fructose-bisphosphate aldolase, class II: fbaA, LP316_13810.
(9) From the product of step 7: D-Erythrose 4-phosphate + D-Fructose 6-phosphate <=> Sedoheptulose 7-phosphate + D-Glyceraldehyde 3-phosphate. Reaction R08575 (tal), as in step 7 of module M00004.
(10) From the product of step 8: Sedoheptulose 1,7-bisphosphate => Sedoheptulose 7-phosphate. Reaction R01845. No gene is listed for this step.
(11) Sedoheptulose 7-phosphate + D-Glyceraldehyde 3-phosphate <=> D-Ribose 5-phosphate + D-Xylulose 5-phosphate. Reaction R01641 (tkt), as in step 6 of module M00004.
(12) D-Ribose 5-phosphate <=> D-Ribulose 5-phosphate. Reaction R01056 (rpiA), as in step 5 of module M00004.
(13) From the product of step 11: D-Xylulose 5-phosphate <=> D-Ribulose 5-phosphate. Reaction R01529 (rpe), as in step 4 of module M00004.
(14) D-Ribulose 5-phosphate => D-Ribulose 1,5-bisphosphate. Reaction R01523. No gene is listed for this step.

[Photorespiration (module M00532, partly present)]
(1) D-Ribulose 1,5-bisphosphate => 2-Phosphoglycolate + 3-Phospho-D-glycerate. Reaction R03140. No gene is listed for this step.
(2) 2-Phosphoglycolate => Glycolate. Reaction R01334. No gene is listed for this step.
(3) Glycolate + Oxygen => Glyoxylate + Hydrogen peroxide. Reaction R00475. No gene is listed for this step.
(4) Hydrogen peroxide => Oxygen. Reaction R00009. No gene is listed for this step.
(5) From the product of step 3: Glyoxylate + L-Glutamate => 2-Oxoglutarate + Glycine. Glycine + 2-Oxoglutarate <=> Glyoxylate + L-Glutamate (R00372, EC 2.6.1.44). Catalysed by alanine-glyoxylate transaminase / serine-glyoxylate transaminase / serine-pyruvate transaminase: LP316_07880.
  Alternative to step 5: Glyoxylate => Glycine. L-Alanine + Glyoxylate <=> Pyruvate + Glycine (R00369, EC 2.6.1.44). Catalysed by alanine-glyoxylate transaminase / serine-glyoxylate transaminase / serine-pyruvate transaminase: LP316_07880.
(6) Glycine => L-Serine. 5,10-Methylenetetrahydrofolate + Glycine + H2O <=> Tetrahydrofolate + L-Serine (R00945, EC 2.1.2.1). Catalysed by glycine hydroxymethyltransferase: LP316_06105.
(7) L-Serine + Glyoxylate <=> Hydroxypyruvate + Glycine (R00588, EC 2.6.1.45). Catalysed by alanine-glyoxylate transaminase / serine-glyoxylate transaminase / serine-pyruvate transaminase: LP316_07880.
(8) Hydroxypyruvate => D-Glycerate. D-Glycerate + NAD+ <=> Hydroxypyruvate + NADH + H+ (R01388, EC 1.1.1.29). Catalysed by glycerate dehydrogenase: LP316_15725.
(9) D-Glycerate => 3-Phospho-D-glycerate. ATP + D-Glycerate <=> ADP + 3-Phospho-D-glycerate (R01514, EC 2.7.1.31). Catalysed by D-glycerate 3-kinase: LP316_04440.
(10) From the product of step 7: Glycine => Ammonia. Reaction R01221 (gcvP, lpdA, gcvT, gcvH), as in step 4 of module M00621.

[C4-dicarboxylic acid cycle, phosphoenolpyruvate carboxykinase type (module M00170, partly present)]
(1) Phosphoenolpyruvate => Oxaloacetate. Orthophosphate + Oxaloacetate <=> H2O + Phosphoenolpyruvate + CO2 (R00345, EC 4.1.1.31). Catalysed by phosphoenolpyruvate carboxylase: ppc (LP316_13825).
(2) Oxaloacetate <=> L-Aspartate. Reaction R00355. No gene is listed for this step.
(3) L-Aspartate <=> Oxaloacetate. Reaction R00355. No gene is listed for this step.
(4) Oxaloacetate => Phosphoenolpyruvate. ATP + Oxaloacetate <=> ADP + Phosphoenolpyruvate + CO2 (R00341, EC 4.1.1.49). Catalysed by phosphoenolpyruvate carboxykinase (ATP): pckA (LP316_04595).

[Further reactions]
  Acetyl-CoA => Malonyl-CoA. ATP + Acetyl-CoA + HCO3- <=> ADP + Orthophosphate + Malonyl-CoA (R00742, EC 6.4.1.2). Catalysed by acetyl-CoA carboxylase, biotin carboxylase subunit: accC (LP316_05070); acetyl-CoA carboxylase carboxyl transferase subunit alpha: accA (LP316_09650); acetyl-CoA carboxylase carboxyl transferase subunit beta: LP316_13390; acetyl-CoA carboxylase biotin carboxyl carrier protein: LP316_05075.
  3-Hydroxypropionyl-CoA => Propenoyl-CoA. 3-Hydroxypropionyl-CoA <=> Propenoyl-CoA + H2O (R03045, EC 4.2.1.17). Catalysed by 3-hydroxyacyl-CoA dehydrogenase / enoyl-CoA hydratase / 3-hydroxybutyryl-CoA epimerase: fadJ (LP316_08690); 3-hydroxyacyl-CoA dehydrogenase / enoyl-CoA hydratase / 3-hydroxybutyryl-CoA epimerase / enoyl-CoA isomerase: fadB (LP316_04990).
  Crotonoyl-CoA <=> (S)-3-Hydroxybutanoyl-CoA. (S)-3-Hydroxybutanoyl-CoA <=> Crotonoyl-CoA + H2O (R03026, EC 4.2.1.17). Catalysed by 3-hydroxyacyl-CoA dehydrogenase / enoyl-CoA hydratase / 3-hydroxybutyryl-CoA epimerase: fadJ; 3-hydroxyacyl-CoA dehydrogenase / enoyl-CoA hydratase / 3-hydroxybutyryl-CoA epimerase / enoyl-CoA isomerase: fadB.
  (S)-3-Hydroxybutanoyl-CoA <=> Acetoacetyl-CoA. (S)-3-Hydroxybutanoyl-CoA + NAD+ <=> Acetoacetyl-CoA + NADH + H+ (R01975, EC 1.1.1.35). Catalysed by 3-hydroxyacyl-CoA dehydrogenase / enoyl-CoA hydratase / 3-hydroxybutyryl-CoA epimerase: fadJ; 3-hydroxyacyl-CoA dehydrogenase / enoyl-CoA hydratase / 3-hydroxybutyryl-CoA epimerase / enoyl-CoA isomerase: fadB.
  Acetoacetyl-CoA <=> Acetyl-CoA. 2 Acetyl-CoA <=> CoA + Acetoacetyl-CoA (R00238, EC 2.3.1.9). Catalysed by acetyl-CoA C-acetyltransferase: LP316_10230.
  Pyruvate => Phosphoenolpyruvate. ATP + Pyruvate + H2O <=> AMP + Phosphoenolpyruvate + Orthophosphate (R00199, EC 2.7.9.2). Catalysed by pyruvate, water dikinase: ppsA (LP316_11355).
  alpha-D-Glucose => alpha-D-Glucose 6-phosphate. ATP + alpha-D-Glucose <=> ADP + alpha-D-Glucose 6-phosphate (R01786, EC 2.7.1.2). Catalysed by glucokinase: LP316_11105.
  (S)-Malate <=> Pyruvate. (S)-Malate + NAD+ <=> Pyruvate + CO2 + NADH + H+ (R00214, EC 1.1.1.38). Catalysed by malate dehydrogenase (oxaloacetate-decarboxylating): LP316_06690.
  Acetate => Acetyl-CoA. ATP + Acetate + CoA <=> AMP + Diphosphate + Acetyl-CoA (R00235, EC 6.2.1.1). Catalysed by acetyl-CoA synthetase: acs (LP316_06515), acs (LP316_12455).
  10-Formyltetrahydrofolate => 5,10-Methenyltetrahydrofolate. 5,10-Methenyltetrahydrofolate + H2O <=> 10-Formyltetrahydrofolate + H+ (R01655, EC 3.5.4.9). Catalysed by methylenetetrahydrofolate dehydrogenase (NADP+) / methenyltetrahydrofolate cyclohydrolase: folD (LP316_08350).
  5,10-Methenyltetrahydrofolate => 5,10-Methylenetetrahydrofolate. 5,10-Methylenetetrahydrofolate + NADP+ <=> 5,10-Methenyltetrahydrofolate + NADPH (R01220, EC 1.5.1.5). Catalysed by methylenetetrahydrofolate dehydrogenase (NADP+) / methenyltetrahydrofolate cyclohydrolase: folD.
  3-Oxopropanoate => Acetyl-CoA. 3-Oxopropanoate + CoA + NAD+ <=> Acetyl-CoA + CO2 + NADH + H+ (R00705, EC 1.2.1.18, 1.2.1.27). Catalysed by malonate-semialdehyde dehydrogenase (acetylating) / methylmalonate-semialdehyde dehydrogenase: LP316_13540.
  3-Oxopropanoate => Acetyl-CoA. 3-Oxopropanoate + CoA + NADP+ <=> Acetyl-CoA + CO2 + NADPH + H+ (R00706, EC 1.2.1.18). Catalysed by malonate-semialdehyde dehydrogenase (acetylating) / methylmalonate-semialdehyde dehydrogenase: LP316_13540.
  (S)-Malate <=> Pyruvate + CO2. (S)-Malate + NADP+ <=> Pyruvate + CO2 + NADPH + H+ (R00216, EC 1.1.1.40). Catalysed by malate dehydrogenase (oxaloacetate-decarboxylating)(NADP+): LP316_04370.
  D-Ribose 5-phosphate <=> 5-Phospho-alpha-D-ribose 1-diphosphate. ATP + D-Ribose 5-phosphate <=> AMP + 5-Phospho-alpha-D-ribose 1-diphosphate (R01049, EC 2.7.6.1). Catalysed by ribose-phosphate pyrophosphokinase: LP316_09110.
  Pyruvate => Acetyl-CoA. Pyruvate + CoA + NAD+ <=> Acetyl-CoA + CO2 + NADH + H+ (R00209, EC 1.2.1.104). Catalysed by pyruvate dehydrogenase E1 component: aceE (LP316_00755); dihydrolipoyl dehydrogenase: lpdA; pyruvate dehydrogenase E2 component (dihydrolipoyllysine-residue acetyltransferase): aceF (LP316_00750).
  2-Oxoglutarate => Succinyl-CoA. 2-Oxoglutarate + CoA + NAD+ <=> Succinyl-CoA + CO2 + NADH + H+ (R08549, EC 1.2.1.105). Catalysed by 2-oxoglutarate dehydrogenase E1 component: LP316_08025; dihydrolipoyl dehydrogenase: lpdA; 2-oxoglutarate dehydrogenase E2 component (dihydrolipoamide succinyltransferase): odhB.
  alpha-D-Glucose 6-phosphate <=> beta-D-Fructose 6-phosphate (R02740, EC 5.3.1.9). Catalysed by glucose-6-phosphate isomerase: pgi.
  L-Serine => Ammonia + Pyruvate. L-Serine <=> Pyruvate + Ammonia (R00220, EC 4.3.1.17, 4.3.1.19). Catalysed by L-serine dehydratase: LP316_12735; threonine dehydratase: ilvA (LP316_02895).
  Formaldehyde => Formate. S-Formylglutathione + H2O <=> Formate + Glutathione (R00527, EC 3.1.2.12). Catalysed by S-formylglutathione hydrolase: fghA (LP316_11810).
  Formaldehyde => Formate. S-(Hydroxymethyl)glutathione + NAD+ <=> S-Formylglutathione + NADH + H+ (R06983, EC 1.1.1.284). Catalysed by S-(hydroxymethyl)glutathione dehydrogenase / alcohol dehydrogenase: LP316_11815.

[Modules complete in this genome]
  Serine biosynthesis, glycerate-3P => serine (M00020)
  Cysteine biosynthesis, serine => cysteine (M00021)
  Citrate cycle, first carbon oxidation, oxaloacetate => 2-oxoglutarate (M00010)
  Citrate cycle, second carbon oxidation, 2-oxoglutarate => oxaloacetate (M00011)
  Glyoxylate cycle (M00012)
  Glycolysis, core module involving three-carbon compounds (M00002)
  Pentose phosphate pathway (Pentose phosphate cycle) (M00004)
  PRPP biosynthesis, ribose-5P => PRPP (M00005)
  Pentose phosphate pathway, oxidative phase, glucose-6P => ribulose-5P (M00006)
  Pentose phosphate pathway, non-oxidative phase, fructose-6P => ribose-5P (M00007)
  Entner-Doudoroff pathway, glucose-6P => glyceraldehyde-3P + pyruvate (M00008)
  Citrate cycle (TCA cycle, Krebs cycle) (M00009)
  Glycine cleavage system (M00621)
  Phosphate acetyltransferase-acetate kinase pathway, acetyl-CoA => acetate (M00579)
  CAM (Crassulacean acid metabolism), dark (M00168)
  Pyruvate oxidation, pyruvate => acetyl-CoA (M00307)
  Methylcitrate cycle (M00982)
